One subsystem of Lactobacillus agilis strain UMNLA4 (Tjmoutinho/Lactobacillus), a genome-scale metabolic model of Ligilactobacillus agilis: 13 reactions and 12 genes.
The model file names no subsystems; reactions are grouped by the subsystem or pathway that their identifiers have in BiGG, VMH, KEGG or MetaCyc, so a group may be only a fragment of its pathway.

1. 5-Amino-2-oxopentanoate:2-oxoglutarate aminotransferase, EC 2.6.1.9
   2-Oxoglutarate + L-histidinol-phosphate <=> L-Glutamate + imidazole acetol-phosphate  (cytosol)
   Genes: 1601_._18_._peg_._1521

2. N-Formimino-L-glutamate formiminohydrolase, EC 3.5.3.8
   L-Glutamate + Formamide => H2O + N-Formimino-L-glutamate  (cytosol)
   Genes: 1601_._18_._peg_._830

3. 5-Formiminotetrahydrofolate:L-glutamate N-formiminotransferase, EC 2.1.2.5
   L-Glutamate + 5-Formiminotetrahydrofolate <=> Tetrahydrofolate + N-Formimino-L-glutamate  (cytosol)
   Genes: 1601_._18_._peg_._518

4. 1-(5-phospho-D-ribosyl)-ATP:diphosphate phospho-alpha-D-ribosyl-transferase, EC 2.4.2.17
   ATP + PRPP => PPi + H+ + Phosphoribosyl-ATP  (cytosol)
   Genes: 1601_._18_._peg_._1530

5. Phosphoribosyl-ATP pyrophosphohydrolase, EC 3.6.1.31
   H2O + Phosphoribosyl-ATP => PPi + 2 H+ + Phosphoribosyl-AMP  (cytosol)
   Genes: 1601_._18_._peg_._1522 and 1601_._18_._peg_._1523

6. 1-(5-phospho-D-ribosyl)-AMP 1,6-hydrolase, EC 3.5.4.19
   H2O + Phosphoribosyl-AMP <=> phosphoribosylformiminoaicar-phosphate  (cytosol)
   Genes: 1601_._18_._peg_._1522 and 1601_._18_._peg_._1523

7. N-(5'-Phospho-D-ribosylformimino)-5-amino-1- (5''-phospho-D-ribosyl)-4-imidazolecarboxamide ketol-isomerase, EC 5.3.1.16
   H+ + phosphoribosylformiminoaicar-phosphate <=> phosphoribulosylformimino-AICAR-phosphate  (cytosol)
   Genes: 1601_._18_._peg_._1525

8. Imidazole-glycerol-3-phosphate synthase, EC 2.4.2.-, 4.1.3.-, 4.3.2.10
   L-Glutamine + phosphoribulosylformimino-AICAR-phosphate => L-Glutamate + 2 H+ + D-erythro-imidazol-glycerol-phosphate + AICAR  (cytosol)
   Genes: 1601_._18_._peg_._1524

9. D-erythro-1-(Imidazol-4-yl)glycerol 3-phosphate hydro-lyase, EC 4.2.1.19
   D-erythro-imidazol-glycerol-phosphate => H2O + imidazole acetol-phosphate  (cytosol)
   Genes: 1601_._18_._peg_._1527

10. L-Histidinol-phosphate phosphohydrolase, EC 3.1.3.15
   H2O + L-histidinol-phosphate => Phosphate + L-Histidinol  (cytosol)
   Genes: 1601_._18_._peg_._1531

11. L-Histidinol:NAD+ oxidoreductase, EC 1.1.1.23
   NAD + L-Histidinol <=> NADH + H+ + L-Histidinal  (cytosol)
   Genes: 1601_._18_._peg_._1528 or 1601_._18_._peg_._1528

12. L-Histidinal:NAD+ oxidoreductase, EC 1.1.1.23
   H2O + NAD + L-Histidinal => NADH + 2 H+ + L-Histidine  (cytosol)
   Genes: 1601_._18_._peg_._1528 or 1601_._18_._peg_._1528

13. N-Formyl-L-aspartate amidohydrolase, EC 3.5.1.15, 3.5.1.8
   H2O + N-Formyl-L-aspartate <=> L-Aspartate + Formate  (cytosol)
   Genes: 1601_._18_._peg_._792

Subsystem: Histidine metabolism